A KEGG organism pathway
Organism: Enterobacter sp. SES19 (Prokaryotes > Bacteria > Enterobacteria > Enterobacter)
Derived from the reference map by orthology, which does not show that the pathway is active here.
Only part of this genome's gene assignments is listed here.

## Reaction sequence 1
(1) L-Aspartate => Iminoaspartate. L-Aspartate + Oxygen <=> Iminoaspartate + Hydrogen peroxide (R00481, EC 1.4.3.16). Catalysed by L-aspartate oxidase: nadB (GXP72_17355).
(2) Iminoaspartate => Quinolinate. Quinolinate + 2 H2O + Orthophosphate <=> Iminoaspartate + Glycerone phosphate (R04292, EC 2.5.1.72). Catalysed by quinolinate synthase: nadA (GXP72_06515).
(3) Quinolinate => Nicotinate D-ribonucleotide. Nicotinate D-ribonucleotide + Diphosphate + CO2 <=> Quinolinate + 5-Phospho-alpha-D-ribose 1-diphosphate (R03348, EC 2.4.2.19). Catalysed by nicotinate-nucleotide pyrophosphorylase (carboxylating): nadC (GXP72_03760).
(4) Nicotinate D-ribonucleotide <=> Deamino-NAD+. ATP + Nicotinate D-ribonucleotide <=> Diphosphate + Deamino-NAD+ (R03005, EC 2.7.7.1, 2.7.7.18). Catalysed by nicotinate-nucleotide adenylyltransferase: nadD (GXP72_06135); HTH-type transcriptional regulator, transcriptional repressor of NAD biosynthesis genes: nadR (GXP72_03245).
(5) Deamino-NAD+ => NAD+. ATP + Deamino-NAD+ + Ammonia <=> AMP + Diphosphate + NAD+ (R00189, EC 6.3.1.5). Catalysed by NAD+ synthase: nadE (GXP72_09220).

## Further reactions
- Succinate semialdehyde => Succinate. Succinate semialdehyde + NAD+ + H2O <=> Succinate + NADH + H+ (R00713, EC 1.2.1.16, 1.2.1.24). Catalysed by succinate-semialdehyde dehydrogenase: sad (GXP72_11365).
- Succinate semialdehyde => Succinate. Succinate semialdehyde + NADP+ + H2O <=> Succinate + NADPH + H+ (R00714, EC 1.2.1.16). Catalysed by succinate-semialdehyde dehydrogenase: sad.
- Nicotinate D-ribonucleotide <=> Nicotinate. Nicotinate D-ribonucleotide + Diphosphate + ADP + Orthophosphate <=> Nicotinate + 5-Phospho-alpha-D-ribose 1-diphosphate + ATP + H2O + H+ (R01724, EC 6.3.4.21). Catalysed by nicotinate phosphoribosyltransferase: pncB (GXP72_07675).
- Nicotinate D-ribonucleotide => Nicotinate D-ribonucleoside. Nicotinate D-ribonucleotide + H2O <=> Nicotinate D-ribonucleoside + Orthophosphate (R03346, EC 3.1.3.5). Catalysed by 5'-nucleotidase: nagD (GXP72_06250); 5'/3'-nucleotidase: surE (GXP72_18235).
- Nicotinate D-ribonucleoside <=> Nicotinate. Nicotinate D-ribonucleoside + Orthophosphate <=> Nicotinate + alpha-D-Ribose 1-phosphate + H+ (R02295, EC 2.4.2.1). Catalysed by purine-nucleoside phosphorylase: xapA (GXP72_16490); purine-nucleoside phosphorylase: deoD (GXP72_03220).
- Deamino-NAD+ => Nicotinate D-ribonucleotide. Deamino-NAD+ + H2O <=> AMP + Nicotinate D-ribonucleotide (R03004, EC 3.6.1.22, 3.6.1.9). Catalysed by NAD+ diphosphatase: nudC (GXP72_01235); nucleoside triphosphate diphosphatase: mazG (GXP72_18345).
- Nicotinamide => Nicotinate. Nicotinamide + H2O <=> Nicotinate + Ammonia (R01268, EC 3.5.1.19). Catalysed by nicotinamidase/pyrazinamidase: pncA (GXP72_09095).
- NAD+ => Nicotinamide D-ribonucleotide. NAD+ + H2O <=> AMP + Nicotinamide D-ribonucleotide (R00103, EC 3.6.1.22, 3.6.1.9). Catalysed by NAD+ diphosphatase: nudC; nucleoside triphosphate diphosphatase: mazG.
- Nicotinamide D-ribonucleotide <=> NAD+. ATP + Nicotinamide D-ribonucleotide <=> Diphosphate + NAD+ (R00137, EC 2.7.7.1, 2.7.7.18). Catalysed by nicotinate-nucleotide adenylyltransferase: nadD; HTH-type transcriptional regulator, transcriptional repressor of NAD biosynthesis genes: nadR.
- NAD+ => NADP+. ATP + NAD+ <=> ADP + NADP+ (R00104, EC 2.7.1.23). Catalysed by NAD+ kinase: nadK (GXP72_17545).
- NAD+ <=> NADP+. NADPH + NAD+ <=> NADP+ + NADH (R00112, EC 1.6.1.1). Catalysed by NAD(P) transhydrogenase: sthA (GXP72_22135).
- NAD+ => Nicotinamide. NAD+ + Histone N6-acetyl-L-lysine + H2O <=> Nicotinamide + Histone-L-lysine + O-Acetyl-ADP-ribose + H+ (R10633, EC 2.3.1.286). Catalysed by NAD-dependent protein deacetylase/lipoamidase: cobB (GXP72_08885).
- NAD+ => Nicotinamide. NAD+ + Protein N6-acetyl-L-lysine + H2O <=> Nicotinamide + Protein lysine + O-Acetyl-ADP-ribose + H+ (R10634, EC 2.3.1.286). Catalysed by NAD-dependent protein deacetylase/lipoamidase: cobB.
- NAD+ <=> NADP+. NADPH + NAD+ + H+ <=> NADP+ + NADH + H+ (R13176, EC 7.1.1.1). Catalysed by proton-translocating NAD(P)+ transhydrogenase subunit alpha: pntA (GXP72_10020); proton-translocating NAD(P)+ transhydrogenase subunit beta: pntB (GXP72_10025).
- Nicotinamide D-ribonucleotide => Nicotinate D-ribonucleotide. Nicotinamide D-ribonucleotide + H2O <=> Nicotinate D-ribonucleotide + Ammonia (R02322, EC 3.5.1.42). Catalysed by nicotinamide-nucleotide amidase: pncC (GXP72_17955).
- Nicotinamide D-ribonucleotide => Nicotinamide-beta-riboside. Nicotinamide D-ribonucleotide + H2O <=> Nicotinamide-beta-riboside + Orthophosphate (R02323, EC 3.1.3.5). Catalysed by 5'-nucleotidase: nagD; 5'/3'-nucleotidase: surE.
- Nicotinamide-beta-riboside <=> Nicotinamide. Nicotinamide-beta-riboside + Orthophosphate <=> Nicotinamide + alpha-D-Ribose 1-phosphate (R02294, EC 2.4.2.1). Catalysed by purine-nucleoside phosphorylase: xapA; purine-nucleoside phosphorylase: deoD.
- Nicotinamide-beta-riboside => Nicotinamide D-ribonucleotide. ATP + Nicotinamide-beta-riboside <=> ADP + Nicotinamide D-ribonucleotide (R02324, EC 2.7.1.22). Catalysed by HTH-type transcriptional regulator, transcriptional repressor of NAD biosynthesis genes: nadR.

This pathway is Nicotinate and nicotinamide metabolism - Enterobacter sp. SES19.
KEGG pathway ente00760
Class: Metabolism > Metabolism of cofactors and vitamins

## Modules complete in this genome
- NAD biosynthesis, aspartate => quinolinate => NAD (M00115)
